Lahtvee2016 - Automatically generated model for S. cerevisiae - temp33_1 (BioModels MODEL1511100022): Sterol biosynthesis
Organism: Saccharomyces cerevisiae
30 reactions.

reaction | equation | compartment | EC | gene rule | PMID
r1139: Mevalonate kinase | ATP + (R)-mevalonate -> ADP + (R)-5-phosphomevalonate | cytosol | 2.7.1.36 | - | -
r1140: Phosphomevalonate kinase | ATP + (R)-5-phosphomevalonate -> ADP + (R)-5-diphosphomevalonate | cytosol | 2.7.4.2 | - | -
r1141: Diphosphomevalonate decarboxylase | ATP + (R)-5-diphosphomevalonate -> ADP + isopentenyl diphosphate + CO2 + phosphate | cytosol | 4.1.1.33 | - | -
r1143: Dimethylallyltranstransferase | isopentenyl diphosphate + dimethylallyl diphosphate -> geranyl diphosphate + diphosphate | cytosol | 2.5.1.1 | - | -
r1144: Geranyltranstransferase | geranyl diphosphate + isopentenyl diphosphate -> 2-trans,6-trans-farnesyl diphosphate + diphosphate | cytosol | 2.5.1.10 | - | -
ERG9_1_OLD: Squalene synthetase | 2 2-trans,6-trans-farnesyl diphosphate -> presqualene diphosphate + diphosphate | cytosol | 2.5.1.21 | - | -
ERG9_2_OLD: Squalene synthetase | NADPH + presqualene diphosphate -> NADP(+) + squalene + diphosphate | cytosol | 2.5.1.21 | - | -
r1138: 3-hydroxy-3-methylglutaryl-coenzyme A reductase 1 | 2 NADP(+) + coenzyme A + (R)-mevalonate <-> 2 NADPH + (S)-3-hydroxy-3-methylglutaryl-CoA | cytosol | 1.1.1.34 | - | -
r1137: Hydroxymethylglutaryl-CoA synthase | coenzyme A + (S)-3-hydroxy-3-methylglutaryl-CoA <-> acetyl-CoA + acetoacetyl-CoA + H2O | cytosol | 2.3.3.10 | - | -
ERG1_OLD: Squalene monooxygenase | NADPH + squalene + O2 -> NADP(+) + (S)-2,3-epoxysqualene + H2O | cytosol | 1.14.13.132 | - | -
r1128: Lanosterol synthase | (S)-2,3-epoxysqualene -> lanosterol | cytosol | 5.4.99.7 | - | -
r1133: Cytochrome P450 51 | 3 NADPH + lanosterol + 3 O2 -> 3 NADP(+) + 4,4-dimethylcholesta-8,14,24-trienol + formate + 4 H2O | cytosol | 1.14.13.70 | - | -
ERG24_OLD: C-14 sterol reductase | NADPH + 4,4-dimethylcholesta-8,14,24-trienol -> NADP(+) + 4,4-dimethylzymosterol | cytosol | 1.3.1.70 | - | -
ERG25_1_OLD: C-4 methylsterol oxidase | 4,4-dimethylzymosterol + 3 O2 -> intermediate methylzymosterol I | cytosol | 1.14.13.72 | - | -
ERG26_1_OLD: Sterol-4-alpha-carboxylate 3-dehydrogenase, decarboxylating | intermediate methylzymosterol I -> CO2 + intermediate methylzymosterol II | cytosol | 1.1.1.170 | - | -
ERG27_1_OLD: 3-keto-steroid reductase | NADPH + intermediate methylzymosterol II -> NADP(+) + 4alpha-methylzymosterol | cytosol | 1.1.1.270 | - | -
ERG25_2_OLD: C-4 methylsterol oxidase | 4alpha-methylzymosterol + 3 O2 -> intermediate zymosterol I | cytosol | 1.14.13.72 | - | -
ERG26_2_OLD: Sterol-4-alpha-carboxylate 3-dehydrogenase, decarboxylating | intermediate zymosterol I -> CO2 + intermediate zymosterol II | cytosol | 1.1.1.170 | - | -
ERG27_2_OLD: 3-keto-steroid reductase | NADPH + intermediate zymosterol II -> NADP(+) + zymosterol | cytosol | 1.1.1.270 | - | -
r1129: Sterol 24-C-methyltransferase | S-adenosyl-L-methionine + zymosterol -> S-adenosyl-L-homocysteine + fecosterol | cytosol | 2.1.1.41 | - | -
ERG2_OLD: C-8 sterol isomerase | fecosterol -> episterol | cytosol | 5.-.-.- | - | -
r1130: C-5 sterol desaturase | NADPH + episterol + O2 -> NADP(+) + 2 H2O + 5,7,24(28)-ergostatrienol | cytosol | 1.3.3.- | - | -
ERG5_OLD: Cytochrome P450 61 | NADPH + 5,7,24(28)-ergostatrienol -> NADP(+) + ergosta-5,7,22,24(28)-tetraen-3beta-ol | cytosol | 1.14.14.- | - | -
ERG4_OLD: Delta(24(24(1)))-sterol reductase | NADPH + ergosta-5,7,22,24(28)-tetraen-3beta-ol -> NADP(+) + ergosterol | cytosol | 1.3.1.71 | - | -
ARE1_OLD: Sterol O-acyltransferase | ergosterol + acyl CoAs -> coenzyme A + ergosterol-ester | cytosol | 2.3.1.26 | - | -
YEH1_OLD: Sterol esterase | H2O + ergosterol-ester -> ergosterol + acyl acids | cytosol | 3.1.1.13 | - | -
r1142: Isopentenyl-diphosphate Delta-isomerase | isopentenyl diphosphate <-> dimethylallyl diphosphate | cytosol | 5.3.3.2 | - | -
ERG12_2_OLD: Mevalonate kinase | (R)-mevalonate + CTP -> (R)-5-phosphomevalonate + CDP | cytosol | 2.7.1.36 | - | -
ERG12_3_OLD: Mevalonate kinase | GTP + (R)-mevalonate -> GDP + (R)-5-phosphomevalonate | cytosol | 2.7.1.36 | - | -
ERG12_4_OLD: Mevalonate kinase | (R)-mevalonate + UTP -> (R)-5-phosphomevalonate + UDP | cytosol | 2.7.1.36 | - | -